One subsystem of 1950397.0 (lanl/friendlyNets), a genome-scale metabolic model of Bacteroidales bacterium UBA1219: 3 reactions and 5 genes.
The model file names no subsystems; reactions are grouped by the subsystem or pathway that their identifiers have in BiGG, VMH, KEGG or MetaCyc, so a group may be only a fragment of its pathway.

1. Sedoheptulose 1,7-bisphosphate D-glyceraldehyde-3-phosphate-lyase, EC 4.1.2.-, 4.1.2.13
   Sedoheptulose 1,7-bisphosphate ⇌ D-Erythrose4-phosphate + Glycerone-phosphate  (cytosol)
   Genes: MDA3823259.1

2. D-Fructose 6-phosphate:D-glyceraldehyde-3-phosphate glycolaldehyde transferase, EC 2.2.1.1
   D-fructose-6-phosphate + Glyceraldehyde3-phosphate ⇌ D-Xylulose5-phosphate + D-Erythrose4-phosphate  (cytosol)
   Genes: MDA3821252.1 or MDA3823165.1 or MDA3824085.1

3. D-fructose-6-phosphate D-erythrose-4-phosphate-lyase (adding phosphate; acetyl-phosphate-forming), EC 4.1.2.22
   Phosphate + D-fructose-6-phosphate → H2O + Acetylphosphate + D-Erythrose4-phosphate  (cytosol)
   Genes: MDA3823457.1

Genes: MDA3823259.1, MDA3823457.1, MDA3821252.1, MDA3823165.1, MDA3824085.1

Subsystem: Carbon fixation in photosynthetic organisms